One subsystem of AGORA2 Staphylococcus aureus M0375, a genome-scale metabolic model of Staphylococcus aureus M0375, version 2.01: 6 reactions and 7 genes.

- Acetyl-CoA + L-glutamate → N-acetyl-L-glutamate(2-) + Coenzyme A + proton in the cytosol. N-acetylglutamate synthase (EC 2.3.1.1), encoded by 1158528.3.712_19_1.peg or 1158528.3.712_19_1.peg.
- N(2)-acetyl-L-ornithine + Water ⇌ Acetate + Ornithine in the cytosol. Acetylornithine deacetylase, reversible (EC 3.5.1.14, 3.5.1.16), encoded by 1158528.3.1444_8.peg or 1158528.3.714.peg.
- Carbamoyl phosphate + Ornithine ⇌ L-citrulline + proton + hydrogenphosphate in the cytosol. ornithine carbamoyltransferase (EC 2.1.3.3), encoded by 1158528.3.1664_21.peg or 1158528.3.464_21.peg.
- 2-acetamido-5-oxopentanoate + Nicotinamide adenine dinucleotide phosphate + hydrogenphosphate ⇌ N-acetyl-L-gamma-glutamyl phosphate(3-) + proton + Nicotinamide adenine dinucleotide phosphate - reduced in the cytosol. N-acetyl-g-glutamyl-phosphate reductase (EC 1.2.1.38), encoded by 1158528.3.711.peg.
- L-arginine + Water → Ornithine + Urea in the cytosol. Arginase (EC 3.5.3.1), encoded by UI5_RS10195.
- S-Adenosylmethioninamine + Putrescine → 5-Methylthioadenosine + proton + Spermidine in the cytosol. Spermidine Synthase (EC 2.5.1.16), no gene assigned.

Genes: 1158528.3.712_19_1.peg, 1158528.3.1444_8.peg, 1158528.3.714.peg, 1158528.3.711.peg, UI5_RS10195, 1158528.3.1664_21.peg, 1158528.3.464_21.peg

Subsystem: Urea cycle